CA (cumbof/muODE): inulin degradation
Organism: an organism or community that the file does not name
5 reactions and 3 genes.

1. Raffinose fructohydrolase (rxn01737_c0), EC 3.2.1.26, 3.2.1.48
   H2O + Melitose => D-Fructose + Melibiose  (cytosol)
   Genes: AAVN02000001_1_117 or AAVN02000003_1_51 or AAVN02000003_1_53

2. Stachyose fructohydrolase (rxn02597_c0), EC 3.2.1.26, 3.2.1.48
   H2O + Stachyose => D-Fructose + Manninotriose  (cytosol)
   Genes: AAVN02000001_1_117 or AAVN02000003_1_51 or AAVN02000003_1_53

3. Sucrose 6-phosphate fructohydrolase (rxn02760_c0), EC 3.2.1.26, 3.2.1.48
   H2O + 6-Phosphosucrose => D-glucose-6-phosphate + D-Fructose  (cytosol)
   Genes: AAVN02000001_1_117 or AAVN02000003_1_51 or AAVN02000003_1_53

4. sucrose alpha-glucohydrolase (rxn15069_c0), EC 3.2.1.26, 3.2.1.48
   H2O + Sucrose => ALPHA-D-GLUCOSE + FRUCTOSE  (cytosol)
   Genes: AAVN02000001_1_117 or AAVN02000003_1_51 or AAVN02000003_1_53

5. R06102 (rxn15584_c0), EC 3.2.1.26, 3.2.1.48
   H2O + 6-Phosphosucrose => 6-O-phosphonato-alpha-D-glucopyranose + FRUCTOSE  (cytosol)
   Genes: AAVN02000001_1_117 or AAVN02000003_1_51 or AAVN02000003_1_53

Genes: AAVN02000001_1_117, AAVN02000003_1_51, AAVN02000003_1_53